One subsystem of iTO977 (Fxe/biomodels), a genome-scale metabolic model of Saccharomyces cerevisiae S288C: 9 reactions and 6 genes.

reaction | equation | compartment | EC | gene rule | PMID
2-methylcitrate dehydratase | homocitrate_C7H10O7 <=> but-1-ene-1,2,4-tricarboxylate_C7H8O6 | mitochondrion | 4.2.1.79 | - | -
Homoaconitase, mitochondrial | homoisocitrate_C7H10O7 <=> but-1-ene-1,2,4-tricarboxylate_C7H8O6 | mitochondrion | 4.2.1.36 | LYS4 [YDR234W] | -
Homoisocitrate dehydrogenase, mitochondrial | NAD(+)_C21H27N7O14P2 + homoisocitrate_C7H10O7 <=> CO2_CO2 + NADH_C21H29N7O14P2 + 2-oxoadipate_C6H8O5 | mitochondrion | 1.1.1.87 | LYS12 [YIL094C] | -
Non-enzymatic reaction | oxaloglutarate_C7H8O7 <=> CO2_CO2 + 2-oxoadipate_C6H8O5 | mitochondrion | - | - | -
2-aminoadipate transaminase | L-glutamate_C5H9NO4 + 2-oxoadipate_C6H8O5 <=> 2-oxoglutarate_C5H6O5 + L-2-aminoadipate_C6H11NO4 | cytoplasm | 2.6.1.39 | - | -
Saccharopine dehydrogenase [NAD+, L-lysine-forming] | NAD(+)_C21H27N7O14P2 + L-saccharopine_C11H20N2O6 <=> L-lysine_C6H14N2O2 + 2-oxoglutarate_C5H6O5 + NADH_C21H29N7O14P2 | cytoplasm | 1.5.1.7 | LYS1 [YIR034C] | -
L-aminoadipate-semialdehyde dehydrogenase | NADH_C21H29N7O14P2 + ATP_C10H16N5O13P3 + L-2-aminoadipate_C6H11NO4 => NAD(+)_C21H27N7O14P2 + diphosphate_H4O7P2 + L-2-aminoadipate 6-semialdehyde_C6H11NO3 + AMP_C10H14N5O7P | cytoplasm | 1.2.1.31 | LYS2 [YBR115C] and LYS5 [YGL154C] | -
Saccharopine dehydrogenase [NADP+, L-glutamate-forming] | L-glutamate_C5H9NO4 + L-2-aminoadipate 6-semialdehyde_C6H11NO3 + NADPH_C21H30N7O17P3 <=> L-saccharopine_C11H20N2O6 + NADP(+)_C21H28N7O17P3 | cytoplasm | 1.5.1.10 | LYS9 [YNR050C] | -
L-aminoadipate-semialdehyde dehydrogenase | ATP_C10H16N5O13P3 + NADPH_C21H30N7O17P3 + L-2-aminoadipate_C6H11NO4 => diphosphate_H4O7P2 + NADP(+)_C21H28N7O17P3 + L-2-aminoadipate 6-semialdehyde_C6H11NO3 + AMP_C10H14N5O7P | cytoplasm | 1.2.1.31 | LYS2 [YBR115C] and LYS5 [YGL154C] | -

Genes: LYS12, LYS9, LYS4, LYS1, LYS2, LYS5

Subsystem: Lysine metabolism